Glycerophospholipid metabolism in Escherichia coli KTE63 (part 2 of 2)
Subsystem of AGORA2 Escherichia coli KTE63, a genome-scale metabolic model of Escherichia coli KTE63, version 2.01. It holds 204 reactions and 74 genes.

105. isotetradecanoyl-glycerol-3-phosphate O-acyltransferase, EC 2.3.1.15
   Glycerol 3-phosphate + proton + fa1coa,Iso-C14:0 CoA Isotetradecanoyl-CoA → 1-isotetradecanoyl-sn-glycerol 3-phosphate (12-methyl-tridecanoyl, iso-C14) + Coenzyme A  (cytosol)
   Genes: (A1SY_RS22080 or WP_001272796.1) or (A1SY_RS14485 and A1SY_RS04100)

106. isotetradecanoyl-1-acylglycerol-3-phosphate O-acyltransferase, EC 2.3.1.51
   1-isotetradecanoyl-sn-glycerol 3-phosphate (12-methyl-tridecanoyl, iso-C14) + fa1coa,Iso-C14:0 CoA Isotetradecanoyl-CoA → Coenzyme A + proton + 1,2-diisotetradecanoyl-sn-glycerol 3-phosphate (12-methyl-tridecanoyl, iso-C14)  (cytosol)
   Genes: WP_000965712.1 or A1SY_RS04350

107. isotetradecanoyl-phosphatidate cytidylyltransferase, EC 2.7.7.41
   CTP + proton + 1,2-diisotetradecanoyl-sn-glycerol 3-phosphate (12-methyl-tridecanoyl, iso-C14) → CDP-1,2-diisotetradecanoylglycerol (12-methyl-tridecanoyl, iso-C14) + Diphosphate  (cytosol)
   Genes: A1SY_RS18890 or A1SY_RS12585 or WP_000922440.1

108. isotetradecanoyl-CDPdiacylglycerolsn-glycerol-3-phosphate 3-phosphatidyltransferase, EC 2.7.8.5
   CDP-1,2-diisotetradecanoylglycerol (12-methyl-tridecanoyl, iso-C14) + Glycerol 3-phosphate → CMP + proton + Phosphatidylglycerophosphate (12-methyltridecanoyl, iso-C14)  (cytosol)
   Genes: A1SY_RS12590 or WP_001160187.1 or A1SY_RS10385

109. isotetradecanoyl-Phosphatidylglycerophosphate phosphohydrolase, EC 3.1.3.27
   Water + Phosphatidylglycerophosphate (12-methyltridecanoyl, iso-C14) → Phosphatidylglycerol (12-methyltridecanoyl, iso-C14) + hydrogenphosphate  (cytosol)
   Genes: (A1SY_RS17610 or WP_000154049.1) or (WP_001256548.1 or A1SY_RS12975)

110. isotetradecanoyl-CDPdiacylglycerol-serine O-phosphatidyltransferase, EC 2.7.8.8
   CDP-1,2-diisotetradecanoylglycerol (12-methyl-tridecanoyl, iso-C14) + L-serine → CMP + proton + Phosphatidylserine (12-methyl-tridecanoyl, iso-C14)  (cytosol)
   Genes: A1SY_RS06830

111. isotetradecanoyl-phosphatidylserine decarboxylase, EC 4.1.1.65
   proton + Phosphatidylserine (12-methyl-tridecanoyl, iso-C14) → Carbon dioxide + Phosphatidylethanolamine (12-methyl-tridecanoyl, iso-C14)  (cytosol)
   Genes: A1SY_RS21115

112. isopentadecanoyl-glycerol-3-phosphate O-acyltransferase, EC 2.3.1.15
   Glycerol 3-phosphate + proton + fa3coa,Iso-C15:0 CoA Isopentadecanoyl-CoA → 1-isopentadecanoyl-sn-glycerol 3-phosphate (13-methyl-tetradecanoyl, iso-C15) + Coenzyme A  (cytosol)
   Genes: (WP_001272796.1 or A1SY_RS22080) or (A1SY_RS04100 and A1SY_RS14485)

113. isopentadecanoyl-1-acylglycerol-3-phosphate O-acyltransferase, EC 2.3.1.51
   1-isopentadecanoyl-sn-glycerol 3-phosphate (13-methyl-tetradecanoyl, iso-C15) + fa3coa,Iso-C15:0 CoA Isopentadecanoyl-CoA → Coenzyme A + proton + 1,2-diisopentadecanoyl-sn-glycerol 3-phosphate (13-methyl-tetradecanoyl, iso-C15)  (cytosol)
   Genes: A1SY_RS04350 or WP_000965712.1

114. isopentadecanoyl-phosphatidate cytidylyltransferase, EC 2.7.7.41
   CTP + proton + 1,2-diisopentadecanoyl-sn-glycerol 3-phosphate (13-methyl-tetradecanoyl, iso-C15) → CDP-1,2-diisopentadecanoylglycerol (13-methyl-tetradecanoyl, iso-C15) + Diphosphate  (cytosol)
   Genes: A1SY_RS18890 or A1SY_RS12585 or WP_000922440.1

115. isopentadecanoyl-CDPdiacylglycerolsn-glycerol-3-phosphate 3-phosphatidyltransferase, EC 2.7.8.5
   CDP-1,2-diisopentadecanoylglycerol (13-methyl-tetradecanoyl, iso-C15) + Glycerol 3-phosphate → CMP + proton + Phosphatidylglycerophosphate (13-methyltetradecanoyl, iso-C15)  (cytosol)
   Genes: A1SY_RS12590 or WP_001160187.1 or A1SY_RS10385

116. isopentadecanoyl-Phosphatidylglycerophosphate phosphohydrolase, EC 3.1.3.27
   Water + Phosphatidylglycerophosphate (13-methyltetradecanoyl, iso-C15) → Phosphatidylglycerol (13-methyltetradecanoyl, iso-C15) + hydrogenphosphate  (cytosol)
   Genes: (A1SY_RS17610 or WP_000154049.1) or (WP_001256548.1 or A1SY_RS12975)

117. isopentadecanoyl-CDPdiacylglycerol-serine O-phosphatidyltransferase, EC 2.7.8.8
   CDP-1,2-diisopentadecanoylglycerol (13-methyl-tetradecanoyl, iso-C15) + L-serine → CMP + proton + Phosphatidylserine (13-methyl-tetradecanoyl, iso-C15)  (cytosol)
   Genes: A1SY_RS06830

118. isopentadecanoyl-phosphatidylserine decarboxylase, EC 4.1.1.65
   proton + Phosphatidylserine (13-methyl-tetradecanoyl, iso-C15) → Carbon dioxide + Phosphatidylethanolamine (13-methyl-tetradecanoyl, iso-C15)  (cytosol)
   Genes: A1SY_RS21115

119. isohexadecanoyl-glycerol-3-phosphate O-acyltransferase, EC 2.3.1.15
   Glycerol 3-phosphate + proton + fa6coa,Iso-C16:0 CoA Isohexadecanoyl-CoA → 1-isohexadecanoyl-sn-glycerol 3-phosphate (14-methyl-pentadecanoyl, iso-C16) + Coenzyme A  (cytosol)
   Genes: (A1SY_RS22080 or WP_001272796.1) or (A1SY_RS04100 and A1SY_RS14485)

120. isohexadecanoyl-1-acylglycerol-3-phosphate O-acyltransferase, EC 2.3.1.51
   1-isohexadecanoyl-sn-glycerol 3-phosphate (14-methyl-pentadecanoyl, iso-C16) + fa6coa,Iso-C16:0 CoA Isohexadecanoyl-CoA → Coenzyme A + proton + 1,2-diisohexadecanoyl-sn-glycerol 3-phosphate (14-methyl-pentadecanoyl, iso-C16)  (cytosol)
   Genes: WP_000965712.1 or A1SY_RS04350

121. isohexadecanoyl-phosphatidate cytidylyltransferase, EC 2.7.7.41
   CTP + proton + 1,2-diisohexadecanoyl-sn-glycerol 3-phosphate (14-methyl-pentadecanoyl, iso-C16) → CDP-1,2-diisohexadecanoylglycerol (14-methyl-pentadecanoyl, iso-C16) + Diphosphate  (cytosol)
   Genes: A1SY_RS18890 or A1SY_RS12585 or WP_000922440.1

122. isohexadecanoyl-CDPdiacylglycerolsn-glycerol-3-phosphate 3-phosphatidyltransferase, EC 2.7.8.5
   CDP-1,2-diisohexadecanoylglycerol (14-methyl-pentadecanoyl, iso-C16) + Glycerol 3-phosphate → CMP + proton + Phosphatidylglycerophosphate (14-methylpentadecanoyl, iso-C16)  (cytosol)
   Genes: A1SY_RS10385 or WP_001160187.1 or A1SY_RS12590

123. isohexadecanoyl-Phosphatidylglycerophosphate phosphohydrolase, EC 3.1.3.27
   Water + Phosphatidylglycerophosphate (14-methylpentadecanoyl, iso-C16) → Phosphatidylglycerol (14-methylpentadecanoyl, iso-C16) + hydrogenphosphate  (cytosol)
   Genes: (WP_000154049.1 or A1SY_RS17610) or (WP_001256548.1 or A1SY_RS12975)

124. isohexadecanoyl-CDPdiacylglycerol-serine O-phosphatidyltransferase, EC 2.7.8.8
   CDP-1,2-diisohexadecanoylglycerol (14-methyl-pentadecanoyl, iso-C16) + L-serine → CMP + proton + Phosphatidylserine (14-methyl-pentadecanoyl, iso-C16)  (cytosol)
   Genes: A1SY_RS06830

125. isohexadecanoyl-phosphatidylserine decarboxylase, EC 4.1.1.65
   proton + Phosphatidylserine (14-methyl-pentadecanoyl, iso-C16) → Carbon dioxide + Phosphatidylethanolamine (14-methyl-pentadecanoyl, iso-C16)  (cytosol)
   Genes: A1SY_RS21115

126. isoheptadecanoyl-glycerol-3-phosphate O-acyltransferase, EC 2.3.1.15
   Glycerol 3-phosphate + fa11coa, Iso-C17:0 CoA Isoheptadecanoyl-CoA → 1-isoheptadecanoyl-sn-glycerol 3-phosphate (15-methyl-hexadecanoyl, iso-C17) + Coenzyme A  (cytosol)
   Genes: (WP_001272796.1 or A1SY_RS22080) or (A1SY_RS04100 and A1SY_RS14485)

127. isoheptadecanoyl-1-acylglycerol-3-phosphate O-acyltransferase, EC 2.3.1.51
   1-isoheptadecanoyl-sn-glycerol 3-phosphate (15-methyl-hexadecanoyl, iso-C17) + fa11coa, Iso-C17:0 CoA Isoheptadecanoyl-CoA → Coenzyme A + 1,2-diisoheptadecanoyl-sn-glycerol 3-phosphate (15-methyl-hexadecanoyl, iso-C17)  (cytosol)
   Genes: WP_000965712.1 or A1SY_RS04350

128. isoheptadecanoyl-phosphatidate cytidylyltransferase, EC 2.7.7.41
   CTP + proton + 1,2-diisoheptadecanoyl-sn-glycerol 3-phosphate (15-methyl-hexadecanoyl, iso-C17) → CDP-1,2-diisoheptadecanoylglycerol (15-methyl-hexadecanoyl, iso-C17) + Diphosphate  (cytosol)
   Genes: A1SY_RS18890 or A1SY_RS12585 or WP_000922440.1

129. isoheptadecanoyl-CDPdiacylglycerolsn-glycerol-3-phosphate 3-phosphatidyltransferase, EC 2.7.8.5
   CDP-1,2-diisoheptadecanoylglycerol (15-methyl-hexadecanoyl, iso-C17) + Glycerol 3-phosphate → CMP + proton + Phosphatidylglycerophosphate (15-methyl-hexadecanoyl, iso-C17)  (cytosol)
   Genes: A1SY_RS12590 or A1SY_RS10385 or WP_001160187.1

130. isoheptadecanoyl-Phosphatidylglycerophosphate phosphohydrolase, EC 3.1.3.27
   Water + Phosphatidylglycerophosphate (15-methyl-hexadecanoyl, iso-C17) → Phosphatidylglycerol (15-methyl-hexadecanoyl, iso-C17) + hydrogenphosphate  (cytosol)
   Genes: (A1SY_RS17610 or WP_000154049.1) or (A1SY_RS12975 or WP_001256548.1)

131. isoheptadecanoyl-CDPdiacylglycerol-serine O-phosphatidyltransferase, EC 2.7.8.8
   CDP-1,2-diisoheptadecanoylglycerol (15-methyl-hexadecanoyl, iso-C17) + L-serine → CMP + proton + Phosphatidylserine (15-methyl-hexadecanoyl, iso-C17)  (cytosol)
   Genes: A1SY_RS06830

132. isoheptadecanoyl-phosphatidylserine decarboxylase, EC 4.1.1.65
   proton + Phosphatidylserine (15-methyl-hexadecanoyl, iso-C17) → Carbon dioxide + Phosphatidylethanolamine (15-methyl-hexadecanoyl, iso-C17)  (cytosol)
   Genes: A1SY_RS21115

133. Glycerol-3-Phosphate Dehydrogenase (NAD), EC 1.1.1.94
   Glycerol 3-phosphate + Nicotinamide adenine dinucleotide ⇌ Dihydroxyacetone phosphate + proton + Nicotinamide adenine dinucleotide - reduced  (cytosol)
   Genes: A1SY_RS01420 or A1SY_RS01420

134. Alkaline Phosphatase, EC 3.1.3.1
   Dihydroxyacetone phosphate + Water → glycerone + hydrogenphosphate  (cytosol)
   Genes: (WP_001304842.1 or A1SY_RS17775) or WP_000114254.1

135. Acyl-CoA:glycerone-phosphate O-acyltransferase
   Acyl coenzyme A + Dihydroxyacetone phosphate ⇌ 1-acylglycerone 3-phosphate(2-) + Coenzyme A + proton  (cytosol)
   Genes: A1SY_RS22265 or WP_001122785.1

136. glycerol-3-phosphate dehydrogenase (NADP), EC 1.1.1.94
   Glycerol 3-phosphate + Nicotinamide adenine dinucleotide phosphate → Dihydroxyacetone phosphate + proton + Nicotinamide adenine dinucleotide phosphate - reduced  (cytosol)
   Genes: A1SY_RS01420 or A1SY_RS01420

137. glycerol-3-phosphate dehydrogenase (ubiquinone-8), EC 1.1.99.5
   Glycerol 3-phosphate + Ubiquinone-8 → Dihydroxyacetone phosphate + Ubiquinol-8  (cytosol)
   Genes: WP_000448156.1

138. glycerol-3-phosphate dehydrogenase (menaquinone-8), EC 1.1.99.5
   Glycerol 3-phosphate + Menaquinone 8 → Dihydroxyacetone phosphate + Menaquinol 8  (cytosol)
   Genes: A1SY_RS02390 or (A1SY_RS08330 and (A1SY_RS08325 or WP_001209933.1))

139. glycerol-3-phosphate dehydrogenase (demethylmenaquinone-8), EC 1.1.99.5
   2-Demethylmenaquinone 8 + Glycerol 3-phosphate → 2-Demethylmenaquinol 8 + Dihydroxyacetone phosphate  (cytosol)
   Genes: A1SY_RS02390 or ((WP_001209933.1 or A1SY_RS08325) and A1SY_RS08330)

140. glycerol 3 phosphate dehydrogenase FAD irreversible
   Flavin adenine dinucleotide oxidized + Glycerol 3-phosphate → Dihydroxyacetone phosphate + Flavin adenine dinucleotide reduced  (cytosol)
   Genes: (WP_001209933.1 or A1SY_RS08325) or A1SY_RS02390 or A1SY_RS08330 or WP_000448156.1

141. Phosphatidylserine syntase (n-C14:0), EC 2.7.8.8
   CDP-1,2-ditetradecanoylglycerol + L-serine → CMP + proton + phosphatidylserine (ditetradecanoyl, n-C14:0)  (cytosol)
   Genes: A1SY_RS06830

142. Phosphatidylserine decarboxylase (n-C14:0), EC 4.1.1.65
   proton + phosphatidylserine (ditetradecanoyl, n-C14:0) → Carbon dioxide + phosphatidylethanolamine (ditetradecanoyl, n-C14:0)  (cytosol)
   Genes: A1SY_RS21115

143. N-Acyl-L-amino-acid amidohydrolase
   N-Acyl-L-amino acid + Water ⇌ R total + proton + L-2-Amino acid  (cytosol)
   Genes: WP_001277797.1

144. 6-carboxyhexanoate-CoA ligase, EC 6.2.1.14
   ATP + Coenzyme A + Pimelate → AMP + Pimeloyl-CoA + Diphosphate  (cytosol)

145. diacylglycerol kinase (n-C12:0), EC 2.7.1.107
   1,2-Diacyl-sn-glycerol (didodecanoyl, n-C12:0) + ATP → ADP + proton + 1,2-didodecanoyl-sn-glycerol 3-phosphate  (cytosol)
   Genes: A1SY_RS22075 or WP_000002907.1

146. diacylglycerol kinase (n-C14:0), EC 2.7.1.107
   1,2-Diacyl-sn-glycerol (ditetradecanoyl, n-C14:0) + ATP → ADP + proton + 1,2-ditetradecanoyl-sn-glycerol 3-phosphate  (cytosol)
   Genes: A1SY_RS22075 or WP_000002907.1

147. diacylglycerol kinase (n-C14:1), EC 2.7.1.107
   1,2-Diacyl-sn-glycerol (ditetradec-7-enoyl, n-C14:1) + ATP → ADP + proton + 1,2-ditetradec-7-enoyl-sn-glycerol 3-phosphate  (cytosol)
   Genes: A1SY_RS22075 or WP_000002907.1

148. diacylglycerol kinase (n-C16:0), EC 2.7.1.107
   1,2-Diacyl-sn-glycerol (dihexadecanoyl, n-C16:0) + ATP → ADP + proton + 1,2-dihexadecanoyl-sn-glycerol 3-phosphate  (cytosol)
   Genes: A1SY_RS22075 or WP_000002907.1

149. diacylglycerol kinase (n-C16:1), EC 2.7.1.107
   1,2-Diacyl-sn-glycerol (dihexadec-9-enoyl, n-C16:1) + ATP → ADP + proton + 1,2-dihexadec-9-enoyl-sn-glycerol 3-phosphate  (cytosol)
   Genes: A1SY_RS22075 or WP_000002907.1

150. diacylglycerol kinase (n-C18:0), EC 2.7.1.107
   1,2-Diacyl-sn-glycerol (dioctadecanoyl, n-C18:0) + ATP → ADP + proton + 1,2-dioctadecanoyl-sn-glycerol 3-phosphate  (cytosol)
   Genes: WP_000002907.1 or A1SY_RS22075

151. diacylglycerol kinase (n-C18:1), EC 2.7.1.107
   1,2-Diacyl-sn-glycerol (dioctadec-11-enoyl, n-C18:1) + ATP → ADP + proton + 1,2-dioctadec-11-enoyl-sn-glycerol 3-phosphate  (cytosol)
   Genes: A1SY_RS22075 or WP_000002907.1

152. Ethanolamine-Phosphate Cytidylyltransferase, EC 2.7.7.14
   (2-Aminoethyl)phosphonate + CTP + proton → CMP-2-aminoethylphosphonate + Diphosphate  (cytosol)
   Genes: A1SY_RS16715

153. Glycerophosphodiester Phosphodiesterase (Glycerophosphocholine), EC 3.1.4.2, 3.1.4.46
   sn-Glycero-3-phosphocholine + Water → Choline + Glycerol 3-phosphate + proton  (cytosol)
   Genes: (WP_000779093.1 or A1SY_RS02240 or WP_000073572.1) or A1SY_RS08340

154. Choline dehydrogenase (NADP)
   Choline + Nicotinamide adenine dinucleotide phosphate ⇌ betaine aldehyde + proton + Nicotinamide adenine dinucleotide phosphate - reduced  (cytosol)
   Genes: WP_001589033.1 or A1SY_RS16535 or WP_000737369.1 or A1SY_RS22955 or A1SY_RS01515 or A1SY_RS12260 or A1SY_RS13160 or A1SY_RS17950 or A1SY_RS20600

155. Phosphatidylcholine:Sterol O-Acyltransferase, EC 2.3.1.43
   cholesterol + Phosphatidylcholine → lysophosphatidylcholine + cholesterol ester  (cytosol)
   Genes: WP_000524962.1 or WP_000638120.1 or A1SY_RS16125

156. Lysolecithin 2,3-acylmutase
   2-Acyl-Sn-Glycero-3-Phosphocholine ⇌ lysophosphatidylcholine  (cytosol)
   Genes: WP_000071137.1 or A1SY_RS03575

157. anteisoheptadecanoyl-Diacylglycerol kinase, EC 2.7.1.107
   1,2-Dianteisoheptadecanoyl-sn-glycerol + ATP → ADP + proton + 1,2-dianteisoheptadecanoyl-sn-glycerol 3-phosphate (14-methyl-hexadecanoyl, anteiso-C17)  (cytosol)
   Genes: A1SY_RS22075 or WP_000002907.1

158. anteisopentadecanoyl-Diacylglycerol kinase, EC 2.7.1.107
   1,2-Dianteisopentadecanoyl-sn-glycerol + ATP → ADP + proton + 1,2-dianteisopentadecanoyl-sn-glycerol 3-phosphate (12-methyl-tetradecanoyl, anteiso-C15)  (cytosol)
   Genes: A1SY_RS22075 or WP_000002907.1

159. isoheptadecanoyl-Diacylglycerol kinase, EC 2.7.1.107
   1,2-Diisoheptadecanoyl-sn-glycerol + ATP → ADP + proton + 1,2-diisoheptadecanoyl-sn-glycerol 3-phosphate (15-methyl-hexadecanoyl, iso-C17)  (cytosol)
   Genes: A1SY_RS22075 or WP_000002907.1

160. isohexadecanoyl-Diacylglycerol kinase, EC 2.7.1.107
   1,2-Diisohexadecanoyl-sn-glycerol + ATP → ADP + proton + 1,2-diisohexadecanoyl-sn-glycerol 3-phosphate (14-methyl-pentadecanoyl, iso-C16)  (cytosol)
   Genes: A1SY_RS22075 or WP_000002907.1

161. isopentadecanoyl-Diacylglycerol kinase, EC 2.7.1.107
   1,2-Diisopentadecanoyl-sn-glycerol + ATP → ADP + proton + 1,2-diisopentadecanoyl-sn-glycerol 3-phosphate (13-methyl-tetradecanoyl, iso-C15)  (cytosol)
   Genes: A1SY_RS22075 or WP_000002907.1

162. isotetradecanoyl-Diacylglycerol kinase, EC 2.7.1.107
   1,2-Diisotetradecanoyl-sn-glycerol + ATP → ADP + proton + 1,2-diisotetradecanoyl-sn-glycerol 3-phosphate (12-methyl-tridecanoyl, iso-C14)  (cytosol)
   Genes: A1SY_RS22075 or WP_000002907.1

163. Lysophospholipase L1 (2-acylglycerophosphoethanolamine, n-C12:0), EC 3.1.1.5
   1-Acyl-sn-glycero-3-phosphoethanolamine (n-C12:0) + Water → laurate + sn-Glycero-3-phosphoethanolamine + proton  (cytosol)
   Genes: WP_000487654.1 or A1SY_RS00275

164. Glycerophosphodiester phosphodiesterase (Glycerophosphoethanolamine), EC 3.1.4.46
   sn-Glycero-3-phosphoethanolamine + Water → Ethanolamine + Glycerol 3-phosphate + proton  (cytosol)
   Genes: (A1SY_RS02240 or WP_000073572.1 or WP_000779093.1) or A1SY_RS08340

165. Lysophospholipase L1 (2-acylglycerophosphoethanolamine, n-C14:0), EC 3.1.1.5
   1-Acyl-sn-glycero-3-phosphoethanolamine (n-C14:0) + Water → sn-Glycero-3-phosphoethanolamine + proton + tetradecanoate (n-C14:0)  (cytosol)
   Genes: WP_000487654.1 or A1SY_RS00275

166. Lysophospholipase L1 (2-acylglycerophosphoethanolamine, n-C14:1), EC 3.1.1.5
   1-Acyl-sn-glycero-3-phosphoethanolamine (n-C14:1) + Water → sn-Glycero-3-phosphoethanolamine + proton + tetradecenoate (n-C14:1)  (cytosol)
   Genes: A1SY_RS00275 or WP_000487654.1

167. Lysophospholipase L1 (2-acylglycerophosphoethanolamine, n-C16:0), EC 3.1.1.5
   1-Acyl-sn-glycero-3-phosphoethanolamine (n-C16:0) + Water → sn-Glycero-3-phosphoethanolamine + proton + Hexadecanoate (n-C16:0)  (cytosol)
   Genes: A1SY_RS00275 or WP_000487654.1

168. Lysophospholipase L1 (2-acylglycerophosphoethanolamine, n-C16:1), EC 3.1.1.5
   1-Acyl-sn-glycero-3-phosphoethanolamine (n-C16:1) + Water → sn-Glycero-3-phosphoethanolamine + proton + Hexadecenoate (n-C16:1)  (cytosol)
   Genes: WP_000487654.1 or A1SY_RS00275

169. Lysophospholipase L1 (2-acylglycerophosphoethanolamine, n-C18:0), EC 3.1.1.5
   1-Acyl-sn-glycero-3-phosphoethanolamine (n-C18:0) + Water → sn-Glycero-3-phosphoethanolamine + proton + octadecanoate (n-C18:0)  (cytosol)
   Genes: WP_000487654.1 or A1SY_RS00275

170. Lysophospholipase L1 (2-acylglycerophosphoethanolamine, n-C18:1), EC 3.1.1.5
   1-Acyl-sn-glycero-3-phosphoethanolamine (n-C18:1) + Water → sn-Glycero-3-phosphoethanolamine + proton + octadecenoate (n-C18:1)  (cytosol)
   Genes: A1SY_RS00275 or WP_000487654.1

171. Lysophospholipase L1 (2-acylglycerophosphoglycerol, n-C12:0), EC 3.1.1.5
   1-Acyl-sn-glycero-3-phosphoglycerol (n-C12:0) + Water → laurate + Glycerophosphoglycerol + proton  (cytosol)
   Genes: WP_000487654.1 or A1SY_RS00275

172. Glycerophosphodiester phosphodiesterase (Glycerophosphoglycerol), EC 3.1.4.46
   Glycerophosphoglycerol + Water → Glycerol 3-phosphate + Glycerol + proton  (cytosol)
   Genes: (WP_000779093.1 or WP_000073572.1 or A1SY_RS02240) or A1SY_RS08340

173. Lysophospholipase L1 (2-acylglycerophosphoglycerol, n-C14:0), EC 3.1.1.5
   1-Acyl-sn-glycero-3-phosphoglycerol (n-C14:0) + Water → Glycerophosphoglycerol + proton + tetradecanoate (n-C14:0)  (cytosol)
   Genes: WP_000487654.1 or A1SY_RS00275

174. Lysophospholipase L1 (2-acylglycerophosphoglycerol, n-C14:1), EC 3.1.1.5
   1-Acyl-sn-glycero-3-phosphoglycerol (n-C14:1) + Water → Glycerophosphoglycerol + proton + tetradecenoate (n-C14:1)  (cytosol)
   Genes: A1SY_RS00275 or WP_000487654.1

175. Lysophospholipase L1 (2-acylglycerophosphoglycerol, n-C16:0), EC 3.1.1.5
   1-Acyl-sn-glycero-3-phosphoglycerol (n-C16:0) + Water → Glycerophosphoglycerol + proton + Hexadecanoate (n-C16:0)  (cytosol)
   Genes: WP_000487654.1 or A1SY_RS00275

176. Lysophospholipase L1 (2-acylglycerophosphoglycerol, n-C16:1), EC 3.1.1.5
   1-Acyl-sn-glycero-3-phosphoglycerol (n-C16:1) + Water → Glycerophosphoglycerol + proton + Hexadecenoate (n-C16:1)  (cytosol)
   Genes: WP_000487654.1 or A1SY_RS00275

177. Lysophospholipase L1 (2-acylglycerophosphoglycerol, n-C18:0), EC 3.1.1.5
   1-Acyl-sn-glycero-3-phosphoglycerol (n-C18:0) + Water → Glycerophosphoglycerol + proton + octadecanoate (n-C18:0)  (cytosol)
   Genes: WP_000487654.1 or A1SY_RS00275

178. Lysophospholipase L1 (2-acylglycerophosphoglycerol, n-C18:1), EC 3.1.1.5
   1-Acyl-sn-glycero-3-phosphoglycerol (n-C18:1) + Water → Glycerophosphoglycerol + proton + octadecenoate (n-C18:1)  (cytosol)
   Genes: WP_000487654.1 or A1SY_RS00275

179. Lysophospholipase L2 (2-acylglycerophosphotidate, n-C12:0), EC 3.1.1.5
   2-dodecanoyl-sn-glycerol 3-phosphate + Water → laurate + Glycerol 3-phosphate + 2 proton  (cytosol)
   Genes: WP_000487654.1 or A1SY_RS00275

180. Lysophospholipase L2 (2-acylglycerophosphotidate, n-C14:0), EC 3.1.1.5
   2-tetradecanoyl-sn-glycerol 3-phosphate + Water → Glycerol 3-phosphate + 2 proton + tetradecanoate (n-C14:0)  (cytosol)
   Genes: A1SY_RS00275 or WP_000487654.1

181. Lysophospholipase L2 (2-acylglycerophosphotidate, n-C14:1), EC 3.1.1.5
   2-tetradec-7-enoyl-sn-glycerol 3-phosphate + Water → Glycerol 3-phosphate + 2 proton + tetradecenoate (n-C14:1)  (cytosol)
   Genes: A1SY_RS00275 or WP_000487654.1

182. Lysophospholipase L2 (2-acylglycerophosphotidate, n-C16:0), EC 3.1.1.5
   2-hexadecanoyl-sn-glycerol 3-phosphate + Water → Glycerol 3-phosphate + 2 proton + Hexadecanoate (n-C16:0)  (cytosol)
   Genes: WP_000487654.1 or A1SY_RS00275

183. Lysophospholipase L2 (2-acylglycerophosphotidate, n-C16:1), EC 3.1.1.5
   2-hexadec-9-enoyl-sn-glycerol 3-phosphate + Water → Glycerol 3-phosphate + 2 proton + Hexadecenoate (n-C16:1)  (cytosol)
   Genes: A1SY_RS00275 or WP_000487654.1

184. Lysophospholipase L2 (2-acylglycerophosphotidate, n-C18:0), EC 3.1.1.5
   2-octadecanoyl-sn-glycerol 3-phosphate + Water → Glycerol 3-phosphate + 2 proton + octadecanoate (n-C18:0)  (cytosol)
   Genes: A1SY_RS00275 or WP_000487654.1

185. Lysophospholipase L2 (2-acylglycerophosphotidate, n-C18:1), EC 3.1.1.5
   2-octadec-11-enoyl-sn-glycerol 3-phosphate + Water → Glycerol 3-phosphate + 2 proton + octadecenoate (n-C18:1)  (cytosol)
   Genes: WP_000487654.1 or A1SY_RS00275

186. Lysophospholipase L2 (2-acylglycerophosphoethanolamine, n-C12:0), EC 3.1.1.5
   2-Acyl-sn-glycero-3-phosphoethanolamine (n-C12:0) + Water → laurate + sn-Glycero-3-phosphoethanolamine + proton  (cytosol)
   Genes: A1SY_RS00275 or WP_000487654.1

187. Lysophospholipase L2 (2-acylglycerophosphoethanolamine, n-C14:0), EC 3.1.1.5
   2-Acyl-sn-glycero-3-phosphoethanolamine (n-C14:0) + Water → sn-Glycero-3-phosphoethanolamine + proton + tetradecanoate (n-C14:0)  (cytosol)
   Genes: A1SY_RS00275 or WP_000487654.1

188. Lysophospholipase L2 (2-acylglycerophosphoethanolamine, n-C14:1), EC 3.1.1.5
   2-Acyl-sn-glycero-3-phosphoethanolamine (n-C14:1) + Water → sn-Glycero-3-phosphoethanolamine + proton + tetradecenoate (n-C14:1)  (cytosol)
   Genes: WP_000487654.1 or A1SY_RS00275

189. Lysophospholipase L2 (2-acylglycerophosphoethanolamine, n-C16:0), EC 3.1.1.5
   2-Acyl-sn-glycero-3-phosphoethanolamine (n-C16:0) + Water → sn-Glycero-3-phosphoethanolamine + proton + Hexadecanoate (n-C16:0)  (cytosol)
   Genes: A1SY_RS00275 or WP_000487654.1

190. Lysophospholipase L2 (2-acylglycerophosphoethanolamine, n-C16:1), EC 3.1.1.5
   2-Acyl-sn-glycero-3-phosphoethanolamine (n-C16:1) + Water → sn-Glycero-3-phosphoethanolamine + proton + Hexadecenoate (n-C16:1)  (cytosol)
   Genes: WP_000487654.1 or A1SY_RS00275

191. Lysophospholipase L2 (2-acylglycerophosphoethanolamine, n-C18:0), EC 3.1.1.5
   2-Acyl-sn-glycero-3-phosphoethanolamine (n-C18:0) + Water → sn-Glycero-3-phosphoethanolamine + proton + octadecanoate (n-C18:0)  (cytosol)
   Genes: A1SY_RS00275 or WP_000487654.1

192. Lysophospholipase L2 (2-acylglycerophosphoethanolamine, n-C18:1), EC 3.1.1.5
   2-Acyl-sn-glycero-3-phosphoethanolamine (n-C18:1) + Water → sn-Glycero-3-phosphoethanolamine + proton + octadecenoate (n-C18:1)  (cytosol)
   Genes: WP_000487654.1 or A1SY_RS00275

193. Lysophospholipase L2 (2-acylglycerophosphoglycerol, n-C12:0), EC 3.1.1.5
   2-Acyl-sn-glycero-3-phosphoglycerol (n-C12:0) + Water → laurate + Glycerophosphoglycerol + proton  (cytosol)
   Genes: WP_000487654.1 or A1SY_RS00275

194. Lysophospholipase L2 (2-acylglycerophosphoglycerol, n-C14:0), EC 3.1.1.5
   2-Acyl-sn-glycero-3-phosphoglycerol (n-C14:0) + Water → Glycerophosphoglycerol + proton + tetradecanoate (n-C14:0)  (cytosol)
   Genes: WP_000487654.1 or A1SY_RS00275

195. Lysophospholipase L2 (2-acylglycerophosphoglycerol, n-C14:1), EC 3.1.1.5
   2-Acyl-sn-glycero-3-phosphoglycerol (n-C14:1) + Water → Glycerophosphoglycerol + proton + tetradecenoate (n-C14:1)  (cytosol)
   Genes: A1SY_RS00275 or WP_000487654.1

196. Lysophospholipase L2 (2-acylglycerophosphoglycerol, n-C16:0), EC 3.1.1.5
   2-Acyl-sn-glycero-3-phosphoglycerol (n-C16:0) + Water → Glycerophosphoglycerol + proton + Hexadecanoate (n-C16:0)  (cytosol)
   Genes: WP_000487654.1 or A1SY_RS00275

197. Lysophospholipase L2 (2-acylglycerophosphoglycerol, n-C16:1), EC 3.1.1.5
   2-Acyl-sn-glycero-3-phosphoglycerol (n-C16:1) + Water → Glycerophosphoglycerol + proton + Hexadecenoate (n-C16:1)  (cytosol)
   Genes: WP_000487654.1 or A1SY_RS00275

198. Lysophospholipase L2 (2-acylglycerophosphoglycerol, n-C18:0), EC 3.1.1.5
   2-Acyl-sn-glycero-3-phosphoglycerol (n-C18:0) + Water → Glycerophosphoglycerol + proton + octadecanoate (n-C18:0)  (cytosol)
   Genes: A1SY_RS00275 or WP_000487654.1

199. Lysophospholipase L2 (2-acylglycerophosphoglycerol, n-C18:1), EC 3.1.1.5
   2-Acyl-sn-glycero-3-phosphoglycerol (n-C18:1) + Water → Glycerophosphoglycerol + proton + octadecenoate (n-C18:1)  (cytosol)
   Genes: WP_000487654.1 or A1SY_RS00275

200. Serine-phosphoethanolamine ethanolaminephosphohydrolase
   Water + Serine phosphoethanolamine ⇌ O-phosphonatoethanaminium(1-) + proton + L-serine  (cytosol)
   Genes: A1SY_RS04250

201. Phosphoethanolamine Cytidyltransferase, EC 2.7.7.14
   CTP + O-phosphonatoethanaminium(1-) + proton → CDP-ethanolamine(1-) + Diphosphate  (cytosol)
   Genes: A1SY_RS16715

202. Alkyl Acylglycerol Phosphoethanolamine Transferase
   1-alkyl 2-acylglycerol + CDP-ethanolamine(1-) + proton → 1-alkyl 2-acylglycerol 3-phosphoethanolamine + CMP + Water  (cytosol)
   Genes: A1SY_RS19345 or WP_000964134.1

203. S-Adenosyl-L-Methionine:Ethanolamine-Phosphate N-Methyltransferase, EC 2.1.1.103
   S-Adenosyl-L-methionine + O-phosphonatoethanaminium(1-) ⇌ N-methylethanolaminium phosphate(1-) + S-Adenosyl-L-homocysteine + proton  (cytosol)
   Genes: WP_001589376.1

204. CTP:N-methylethanolamine-phosphate cytidylyltransferase
   N-methylethanolaminium phosphate(1-) + CTP + proton ⇌ CDP-N-methylethanolamine + Diphosphate  (cytosol)
   Genes: A1SY_RS06205 or WP_000246149.1